Pathway: ABC transporters - Lachnospiraceae bacterium JLR.KK008
KEGG pathway lbp02010
Organism: Lachnospiraceae bacterium JLR.KK008 (Prokaryotes > Bacteria > Clostridia > unclassified Lachnospiraceae)
Genes are placed on KEGG's reference pathway by orthology. The organism may not use every step.
Only part of this genome's gene assignments is listed here.
Class: Environmental Information Processing > Membrane transport

The ATP-binding cassette (ABC) transporters form one of the largest known protein families, and are widespread in bacteria, archaea, and eukaryotes. They couple ATP hydrolysis to active transport of a wide variety of substrates such as ions, sugars, lipids, sterols, peptides, proteins, and drugs. The structure of a prokaryotic ABC transporter usually consists of three components; typically two integral membrane proteins each having six transmembrane segments, two peripheral proteins that bind and hydrolyze ATP, and a periplasmic (or lipoprotein) substrate-binding protein. Many of the genes for the three components form operons as in fact observed in many bacterial and archaeal genomes. On the other hand, in a typical eukaryotic ABC transporter, the membrane spanning protein and the ATP-binding protein are fused, forming a multi-domain protein with the membrane-spanning domain (MSD) and the nucleotide-binding domain (NBD).

Interactions and regulation (reference wiring, genes placed by orthology)
* Sulfate/Thiosulfate is linked to cysT (relation type not given).
* Orthophosphate is linked to the complex of pstA + pstC (relation type not given).
* Maltose/Maltodextrin is linked to ugpC (relation type not given).
* Galactose oligosaccharide/Cyclomaltodextrin/Maltodextrin is linked to the complex of ugpC + V1224_04570 [cycB] (relation type not given).
* L-Valine/L-Leucine/L-Isoleucine is linked to V1224_10610 [livK] (relation type not given).
* Melibiose/Raffinose/Isomaltotriose is linked to ugpC (relation type not given).
* Mannitol/D-Sorbitol is linked to ugpC (relation type not given).
* Sucrose/Maltose/alpha,alpha-Trehalose is linked to ugpC (relation type not given).
* Cellobiose is linked to ugpC (relation type not given).
* alpha-1,5-L-Arabinobiose/alpha-1,5-L-Arabinotriose/alpha-1,5-L-Arabinotetraose is linked to ugpC (relation type not given).
* Chitobiose is linked to ugpC (relation type not given).
* D-Glucose/D-Mannose is linked to ugpC (relation type not given).
* Adenosine/Inosine/Uridine is linked to V1224_00735 [nupA]/V1224_04080 [nupA] (relation type not given).
* AI-2/D-Ribose/D-Xylose is linked to the complex of V1224_00520 [rbsC] + V1224_12630 [rbsB]/V1224_13850 [rbsB] (relation type not given).
* Cobalt ion is linked to cbiQ (relation type not given).
* Nickel is linked to cbiQ (relation type not given).
* Erythritol is linked to V1224_10565 [eryF] (relation type not given).
* AI-2 is linked to the complex of V1224_14360 [lsrA] + V1224_14350 [lsrD] + V1224_14345 [lsrB] (relation type not given).
* Biotin is linked to V1224_03890 [ecfT] (relation type not given).

Genes
* V1224_10610: ABC transporter substrate-binding protein [K01999]
* cbiQ (V1224_03635): cobalt/nickel transport system permease protein [K02008]
* cbiQ (V1224_06650): cobalt/nickel transport system permease protein [K02008]
* pstC (V1224_01985): phosphate transport system permease protein [K02037]
* pstA (V1224_01990): phosphate transport system permease protein [K02038]
* cysT (V1224_10280): sulfate/thiosulfate transport system permease protein [K02046]
* rbsD (V1224_00755): D-ribose pyranase [K06726; EC 5.4.99.62]
* rbsD (V1224_10560): D-ribose pyranase [K06726; EC 5.4.99.62]
* ftsX (V1224_13885): cell division transport system permease protein [K09811]
* ftsE (V1224_13890): cell division transport system ATP-binding protein [K09812]
* ugpC (V1224_00435): multiple sugar transport system ATP-binding protein [K10112; EC 7.5.2.-]
* V1224_12630: substrate-binding domain-containing protein [K10439]
* V1224_13850: substrate-binding domain-containing protein [K10439]
* V1224_00520: ABC transporter permease [K10440]
* V1224_14345: substrate-binding domain-containing protein [K10555]
* V1224_14350: ABC transporter permease [K10557]
* V1224_14360: ATP-binding cassette domain-containing protein [K10558]
* V1224_04570: extracellular solute-binding protein [K15770]
* V1224_03890: energy-coupling factor transporter transmembrane component T [K16785]
* V1224_10565: ABC transporter permease [K17203]
* V1224_11560: ABC transporter ATP-binding protein [K18888]
* abc-f (V1224_14235): lincosamide and streptogramin A transport system ATP-binding/permease protein [K19350]
* V1224_00735: ABC transporter ATP-binding protein [K23537]
* V1224_04080: ABC transporter ATP-binding protein [K23537]
